One subsystem of AGORA2 Campylobacter ureolyticus ACS 301 V Sch3b, a genome-scale metabolic model of Campylobacter ureolyticus ACS 301 V Sch3b, version 2.01: 3 reactions and 2 genes.

reaction | equation | compartment | EC | gene rule | PMID
ATP:(R)-Glycerate 3-Phosphotransferase Ec:2.7.1.31 | ATP + D-glycerate -> 3-Phospho-D-glycerate + ADP + proton | cytosol | 2.7.1.31 | HMPREF9309_RS03490 | -
Isocitrate:NADP+ Oxidoreductase (Decarboxylating) Ec:1.1.1.42 | Isocitrate + Nicotinamide adenine dinucleotide phosphate <-> oxalatosuccinate(3-) + proton + Nicotinamide adenine dinucleotide phosphate - reduced | cytosol | 1.1.1.42 | HMPREF9309_RS05835 | -
Oxalosuccinate:NADP+ Oxidoreductase (Decarboxylating) Ec:1.1.1.42 | oxalatosuccinate(3-) + proton -> 2-Oxoglutarate + Carbon dioxide | cytosol | 1.1.1.42 | HMPREF9309_RS05835 | -

Subsystem: Unassigned